# Metabolic pathways - Lactococcus lactis subsp. cremoris A76 (part 5 of 5)
KEGG pathway llr01100
Organism: Lactococcus lactis subsp. cremoris A76 (Prokaryotes > Bacteria > Bacilli > Lactococcus)
Projected from a reference pathway through KEGG orthologs, so not all of it need apply to this organism.

Further reactions:
  D-Tagatose 6-phosphate <=> D-Tagatose 1,6-bisphosphate. D-Tagatose 6-phosphate + ATP <=> D-Tagatose 1,6-bisphosphate + ADP (R03236, EC 2.7.1.11, 2.7.1.144). Catalysed by 6-phosphofructokinase 1: llh_7320; tagatose 6-phosphate kinase: lacC (llh_14040).
  D-Tagatose 1,6-bisphosphate <=> D-Glyceraldehyde 3-phosphate. D-Tagatose 1,6-bisphosphate <=> Glycerone phosphate + D-Glyceraldehyde 3-phosphate (R01069, EC 4.1.2.40). Catalysed by tagatose 1,6-diphosphate aldolase: lacD (llh_14035).
  D-Tagatose 6-phosphate <=> D-Tagatose 1,6-bisphosphate. CTP + D-Tagatose 6-phosphate <=> CDP + D-Tagatose 1,6-bisphosphate (R03237, EC 2.7.1.11). Catalysed by 6-phosphofructokinase 1: llh_7320.
  D-Tagatose 6-phosphate <=> D-Tagatose 1,6-bisphosphate. UTP + D-Tagatose 6-phosphate <=> UDP + D-Tagatose 1,6-bisphosphate (R03238, EC 2.7.1.11). Catalysed by 6-phosphofructokinase 1: llh_7320.
  D-Tagatose 6-phosphate <=> D-Tagatose 1,6-bisphosphate. ITP + D-Tagatose 6-phosphate <=> IDP + D-Tagatose 1,6-bisphosphate (R03239, EC 2.7.1.11). Catalysed by 6-phosphofructokinase 1: llh_7320.
  myo-Inositol 4-phosphate <=> myo-Inositol. myo-Inositol 4-phosphate + H2O <=> myo-Inositol + Orthophosphate (R01186, EC 3.1.3.25). Catalysed by myo-inositol-1(or 4)-monophosphatase: llh_10295.
  Glycerone <=> Glycerone phosphate. Phosphoenolpyruvate + Glycerone <=> Pyruvate + Glycerone phosphate (R01012, EC 2.7.1.121). Catalysed by phosphoenolpyruvate---glycerone phosphotransferase subunit DhaK: llh_1470; phosphoenolpyruvate---glycerone phosphotransferase subunit DhaL: llh_1475; phosphoenolpyruvate---glycerone phosphotransferase subunit DhaM: llh_1480.
  Putrescine <=> N-Acetylputrescine. Acetyl-CoA + Putrescine <=> CoA + N-Acetylputrescine (R01154, EC 2.3.1.57). Catalysed by diamine N-acetyltransferase: llh_4420.
  3,4-Dihydroxymandelaldehyde <=> 3,4-Dihydroxyphenylethyleneglycol. 3,4-Dihydroxyphenylethyleneglycol + NAD+ <=> 3,4-Dihydroxymandelaldehyde + NADH + H+ (R04880, EC 1.1.1.1). Catalysed by acetaldehyde dehydrogenase / alcohol dehydrogenase: llh_12485; alcohol dehydrogenase, propanol-preferring: llh_3100.
  3'-Phosphoadenylyl sulfate <=> Adenylyl sulfate. 3'-Phosphoadenylyl sulfate + H2O <=> Adenylyl sulfate + Orthophosphate (R00508, EC 3.1.3.7). Catalysed by bifunctional oligoribonuclease and PAP phosphatase NrnA: llh_9190.
  Lactose <=> Lactose 6'-phosphate. Protein N(pi)-phospho-L-histidine + Lactose <=> Protein histidine + Lactose 6'-phosphate (R04393, EC 2.7.1.207). Catalysed by lactose PTS system EIIA component: lacF (llh_14030); lactose PTS system EIICB component: lacE (llh_14025).
  Lactose 6'-phosphate <=> D-Galactose 6-phosphate. Lactose 6'-phosphate + H2O <=> beta-D-Glucose + D-Galactose 6-phosphate (R03256, EC 3.2.1.85). Catalysed by 6-phospho-beta-galactosidase: lacG (llh_14020).
  D-Galactose 6-phosphate <=> D-Tagatose 6-phosphate (R03240, EC 5.3.1.26). Catalysed by galactose-6-phosphate isomerase: lacB (llh_14045), lacA (llh_14050).
  sn-Glycerol 3-phosphate <=> Glycerone phosphate. sn-Glycerol 3-phosphate + NAD+ <=> Glycerone phosphate + NADH + H+ (R00842, EC 1.1.1.94). Catalysed by glycerol-3-phosphate dehydrogenase (NAD(P)+): llh_7340.
  sn-Glycerol 3-phosphate <=> Glycerone phosphate. sn-Glycerol 3-phosphate + NADP+ <=> Glycerone phosphate + NADPH + H+ (R00844, EC 1.1.1.94). Catalysed by glycerol-3-phosphate dehydrogenase (NAD(P)+): llh_7340.
  sn-Glycerol 3-phosphate <=> Glycerol. ATP + Glycerol <=> ADP + sn-Glycerol 3-phosphate (R00847, EC 2.7.1.30). Catalysed by glycerol kinase: llh_7470.
  sn-Glycerol 3-phosphate <=> Glycerone phosphate. sn-Glycerol 3-phosphate + FAD <=> Glycerone phosphate + FADH2 (R00848, EC 1.1.5.3). Catalysed by glycerol-3-phosphate dehydrogenase: llh_7475.
  sn-Glycerol 3-phosphate <=> 1-Acyl-sn-glycerol 3-phosphate. Acyl phosphate + sn-Glycerol 3-phosphate <=> 1-Acyl-sn-glycerol 3-phosphate + Orthophosphate (R12241, EC 2.3.1.275). Catalysed by acyl phosphate:glycerol-3-phosphate acyltransferase: llh_7675.
  1,2-Diacyl-sn-glycerol <=> Phosphatidate. ATP + 1,2-Diacyl-sn-glycerol <=> ADP + Phosphatidate (R02240, EC 2.7.1.107). Catalysed by diacylglycerol kinase (ATP): llh_2470.
  Diglucosyldiacylglycerol <=> Glycerophosphoglycoglycerolipid. Phosphatidylglycerol + Diglucosyldiacylglycerol <=> 1,2-Diacyl-sn-glycerol + Glycerophosphoglycoglycerolipid (R05081, EC 2.7.8.20). Catalysed by lipoteichoic acid synthase: llh_8740.
  1,2-Diacyl-sn-glycerol <=> 1,2-Diacyl-3-alpha-D-glucosyl-sn-glycerol. UDP-glucose + 1,2-Diacyl-sn-glycerol <=> UDP + 1,2-Diacyl-3-alpha-D-glucosyl-sn-glycerol (R10850, EC 2.4.1.337). Catalysed by 1,2-diacylglycerol 3-alpha-glucosyltransferase: llh_12415.
  1,2-Diacyl-3-alpha-D-glucosyl-sn-glycerol <=> alpha-Kojibiosyldiacylglycerol. UDP-glucose + 1,2-Diacyl-3-alpha-D-glucosyl-sn-glycerol <=> UDP + alpha-Kojibiosyldiacylglycerol (R05164, EC 2.4.1.208). Catalysed by 1,2-diacylglycerol-3-alpha-glucose alpha-1,2-glucosyltransferase: llh_12410.
  alpha-Kojibiosyldiacylglycerol <=> Glycerophosphoglycoglycerolipid. Phosphatidylglycerol + alpha-Kojibiosyldiacylglycerol <=> 1,2-Diacyl-sn-glycerol + Glycerophosphoglycoglycerolipid (R10849, EC 2.7.8.20). Catalysed by lipoteichoic acid synthase: llh_8740.
  N-Acetyl-D-glucosamine 6-phosphate <=> D-Glucosamine 6-phosphate. N-Acetyl-D-glucosamine 6-phosphate + H2O <=> D-Glucosamine 6-phosphate + Acetate (R02059, EC 3.5.1.25). Catalysed by N-acetylglucosamine-6-phosphate deacetylase: llh_7325.
  N-Acetyl-D-glucosamine 6-phosphate <=> N-Acetyl-D-mannosamine 6-phosphate (R02087, EC 5.1.3.9). Catalysed by N-acylglucosamine-6-phosphate 2-epimerase: llh_6860.
  N-Acetyl-D-glucosamine 6-phosphate <=> N-Acetylmuramic acid 6-phosphate. (R)-Lactate + N-Acetyl-D-glucosamine 6-phosphate <=> N-Acetylmuramic acid 6-phosphate + H2O (R08555, EC 4.2.1.126). Catalysed by N-acetylmuramic acid 6-phosphate etherase: llh_6240.
  CDP-diacylglycerol <=> Phosphatidylglycerophosphate. CDP-diacylglycerol + sn-Glycerol 3-phosphate <=> CMP + Phosphatidylglycerophosphate (R01801, EC 2.7.8.5). Catalysed by CDP-diacylglycerol---glycerol-3-phosphate 3-phosphatidyltransferase: llh_11285.
  Phosphatidylglycerophosphate <=> Phosphatidylglycerol. Phosphatidylglycerophosphate + H2O <=> Phosphatidylglycerol + Orthophosphate (R02029, EC 3.1.3.27). Catalysed by phosphatidylglycerophosphatase: llh_12945.
  Cardiolipin <=> Phosphatidylglycerol. 2 Phosphatidylglycerol <=> Cardiolipin + Glycerol (R07390, EC 2.7.8.-). Catalysed by cardiolipin synthase A/B: llh_7785.
  D-Glucose 6-phosphate <=> D-Glucose. ATP + D-Glucose <=> ADP + D-Glucose 6-phosphate (R00299, EC 2.7.1.2). Catalysed by glucokinase: llh_11680.
  D-Glucose 6-phosphate <=> D-Fructose 6-phosphate (R00771, EC 5.3.1.9). Catalysed by glucose-6-phosphate isomerase: llh_12570.
  Cys-Gly <=> Glycine + L-Cysteine. Cys-Gly + H2O <=> L-Cysteine + Glycine (R00899, EC 3.4.11.2). Catalysed by aminopeptidase N: llh_1770.
  R-S-Cysteinylglycine <=> S-Substituted L-cysteine. R-S-Cysteinylglycine + H2O <=> S-Substituted L-cysteine + Glycine (R04951, EC 3.4.11.2). Catalysed by aminopeptidase N: llh_1770.
  Glutathione disulfide <=> Glutathione. 2 Glutathione + NADP+ <=> Glutathione disulfide + NADPH + H+ (R00115, EC 1.8.1.7). Catalysed by glutathione reductase (NADPH): llh_8485.
  Glutathione disulfide <=> Glutathione. Hydrogen peroxide + 2 Glutathione <=> Glutathione disulfide + 2 H2O (R00274, EC 1.11.1.9). Catalysed by glutathione peroxidase: llh_7570.
  4-Hydroxy-2-oxoglutarate <=> Glyoxylate. 4-Hydroxy-2-oxoglutarate <=> Pyruvate + Glyoxylate (R00470, EC 4.1.3.42). Catalysed by 2-dehydro-3-deoxyphosphogluconate aldolase / (4S)-4-hydroxy-2-oxoglutarate aldolase: llh_4350.
  L-Asparagine <=> L-Aspartate. L-Asparagine + H2O <=> L-Aspartate + Ammonia (R00485, EC 3.5.1.1). Catalysed by L-asparaginase: llh_9180.
  L-Asparagine <=> L-Aspartate. ATP + L-Aspartate + L-Glutamine + H2O <=> AMP + Diphosphate + L-Asparagine + L-Glutamate (R00578, EC 6.3.5.4). Catalysed by asparagine synthase (glutamine-hydrolysing): llh_12970, llh_2065.
  ITP <=> IMP. ITP + H2O <=> IMP + Diphosphate (R00720, EC 3.6.1.66). Catalysed by XTP/dITP diphosphohydrolase: llh_7090.
  Ethanol <=> Acetaldehyde. Ethanol + NAD+ <=> Acetaldehyde + NADH + H+ (R00754, EC 1.1.1.1). Catalysed by acetaldehyde dehydrogenase / alcohol dehydrogenase: llh_12485; alcohol dehydrogenase, propanol-preferring: llh_3100.
  D-Ribose <=> D-Ribose 5-phosphate. ATP + D-Ribose <=> ADP + D-Ribose 5-phosphate (R01051, EC 2.7.1.15). Catalysed by ribokinase: llh_4245.
  ADP-ribose <=> D-Ribose 5-phosphate. ADP-ribose + H2O <=> AMP + D-Ribose 5-phosphate (R01054, EC 3.6.1.13, 3.6.1.-). Catalysed by ADP-ribose diphosphatase: llh_2645.
  Butanal <=> Butanoyl-CoA. Butanal + CoA + NAD+ <=> Butanoyl-CoA + NADH + H+ (R01172, EC 1.2.1.10). Catalysed by acetaldehyde dehydrogenase / alcohol dehydrogenase: llh_12485.
  O-Acetyl-L-homoserine <=> L-Homocysteine. O-Acetyl-L-homoserine + Hydrogen sulfide <=> L-Homocysteine + Acetate (R01287, EC 2.5.1.49). Catalysed by O-acetylhomoserine (thiol)-lyase: llh_0325.
  L-Asparagine <=> 2-Oxosuccinamate. L-Asparagine + 2-Oxo acid <=> 2-Oxosuccinamate + L-Amino acid (R01346, EC 2.6.1.14). Catalysed by asparagine---oxo-acid transaminase: llh_2940.
  Acyl-[acyl-carrier protein] <=> trans-2,3-Dehydroacyl-[acyl-carrier protein]. Acyl-[acyl-carrier protein] + NADP+ <=> trans-2,3-Dehydroacyl-[acyl-carrier protein] + NADPH + H+ (R01404, EC 1.3.1.10). Catalysed by enoyl-[acyl-carrier protein] reductase I: llh_10175.
  1,4-beta-D-Xylan <=> D-Xylose. D-Xylose + 1,4-beta-D-Xylan <=> 1,4-beta-D-Xylan + H2O (R01433, EC 3.2.1.37). Catalysed by xylan 1,4-beta-xylosidase: llh_6500.
  D-Xylose <=> D-Xylulose (R01432, EC 5.3.1.5). Catalysed by xylose isomerase: llh_5060.
  Deoxycytidine <=> dCMP. dCMP + H2O <=> Deoxycytidine + Orthophosphate (R01664, EC 3.1.3.5). Catalysed by 5'-nucleotidase: llh_5995.
  (R)-S-Lactoylglutathione <=> (R)-Lactate. (R)-S-Lactoylglutathione + H2O <=> Glutathione + (R)-Lactate (R01736, EC 3.1.2.6). Catalysed by hydroxyacylglutathione hydrolase: llh_10325.
  O-Acetyl-L-homoserine <=> L-Homocysteine. O-Acetyl-L-homoserine + Thiosulfate + Thioredoxin + H+ <=> L-Homocysteine + Sulfite + Thioredoxin disulfide + Acetate (R02026). Catalysed by cystathionine gamma-synthase: llh_11050; O-acetylhomoserine (thiol)-lyase: llh_0325.
  D-Mannitol 1-phosphate <=> D-Fructose 6-phosphate. D-Mannitol 1-phosphate + NAD+ <=> D-Fructose 6-phosphate + NADH + H+ (R00758, EC 1.1.1.17). Catalysed by mannitol-1-phosphate 5-dehydrogenase: llh_0120.
  (S)-Lactaldehyde <=> Methylglyoxal. (S)-Lactaldehyde + NADP+ <=> Methylglyoxal + NADPH + H+ (R02260, EC 1.1.1.283). Catalysed by methylglyoxal/glyoxal reductase: llh_1960.
  Nicotinamide-beta-riboside <=> Nicotinamide. Nicotinamide-beta-riboside + Orthophosphate <=> Nicotinamide + alpha-D-Ribose 1-phosphate (R02294, EC 2.4.2.1). Catalysed by purine-nucleoside phosphorylase: llh_7990.
  Nicotinamide-beta-riboside <=> Nicotinamide D-ribonucleotide. Nicotinamide D-ribonucleotide + H2O <=> Nicotinamide-beta-riboside + Orthophosphate (R02323, EC 3.1.3.5). Catalysed by 5'-nucleotidase: llh_5995.
  Nicotinamide D-ribonucleotide <=> NAD+. ATP + Nicotinamide D-ribonucleotide <=> Diphosphate + NAD+ (R00137, EC 2.7.7.1, 2.7.7.18). Catalysed by nicotinate-nucleotide adenylyltransferase: llh_1370, llh_6030; HTH-type transcriptional regulator, transcriptional repressor of NAD biosynthesis genes: llh_11375.
  Nicotinamide-beta-riboside <=> Nicotinamide D-ribonucleotide. ATP + Nicotinamide-beta-riboside <=> ADP + Nicotinamide D-ribonucleotide (R02324, EC 2.7.1.22). Catalysed by HTH-type transcriptional regulator, transcriptional repressor of NAD biosynthesis genes: llh_11375.
  Deoxycytidine <=> Deoxyuridine. Deoxycytidine + H2O <=> Deoxyuridine + Ammonia (R02485, EC 3.5.4.5). Catalysed by cytidine deaminase: llh_5615.
  Deoxyuridine <=> dUMP. ATP + Deoxyuridine <=> ADP + dUMP (R02099, EC 2.7.1.21). Catalysed by thymidine kinase: llh_10075.
  Deoxyuridine <=> dUMP. dUMP + H2O <=> Deoxyuridine + Orthophosphate (R02102, EC 3.1.3.5). Catalysed by 5'-nucleotidase: llh_5995.
  Deoxyuridine <=> Uracil. Deoxyuridine + Orthophosphate <=> Uracil + 2-Deoxy-D-ribose 1-phosphate (R02484, EC 2.4.2.2, 2.4.2.3, 2.4.2.1). Catalysed by pyrimidine-nucleoside phosphorylase: llh_5600; uridine phosphorylase: llh_8535; purine-nucleoside phosphorylase: llh_7990.
  (R)-S-Lactoylglutathione <=> Methylglyoxal. (R)-S-Lactoylglutathione <=> Glutathione + Methylglyoxal (R02530, EC 4.4.1.5). Catalysed by lactoylglutathione lyase: llh_1085.
  Mannitol <=> D-Mannitol 1-phosphate. Protein N(pi)-phospho-L-histidine + Mannitol <=> Protein histidine + D-Mannitol 1-phosphate (R02704, EC 2.7.1.197). Catalysed by mannitol PTS system EIIA component: llh_0115; mannitol PTS system EIICBA or EIICB component: llh_0100, llh_0105.
  beta-D-Fructose 6-phosphate <=> alpha-D-Glucose 6-phosphate. alpha-D-Glucose 6-phosphate <=> beta-D-Fructose 6-phosphate (R02740, EC 5.3.1.9). Catalysed by glucose-6-phosphate isomerase: llh_12570.
  2-Deoxy-D-ribose 1-phosphate <=> 2-Deoxy-D-ribose 5-phosphate (R02749, EC 5.4.2.7). Catalysed by phosphopentomutase: llh_8000.
  2-Deoxy-D-ribose 5-phosphate <=> D-Glyceraldehyde 3-phosphate. 2-Deoxy-D-ribose 5-phosphate <=> D-Glyceraldehyde 3-phosphate + Acetaldehyde (R01066, EC 4.1.2.4). Catalysed by deoxyribose-phosphate aldolase: llh_5610.
  2-Deoxy-D-ribose 5-phosphate <=> Deoxyribose. 2-Deoxy-D-ribose 5-phosphate + ADP <=> Deoxyribose + ATP (R02750, EC 2.7.1.15). Catalysed by ribokinase: llh_4245.
  3-Oxoacyl-[acyl-carrier protein] <=> (3R)-3-Hydroxyacyl-[acyl-carrier protein]. (3R)-3-Hydroxyacyl-[acyl-carrier protein] + NADP+ <=> 3-Oxoacyl-[acyl-carrier protein] + NADPH + H+ (R02767, EC 1.1.1.100). Catalysed by 3-oxoacyl-[acyl-carrier protein] reductase: llh_7405, llh_8835, llh_8940.
  (3R)-3-Hydroxyacyl-[acyl-carrier protein] <=> trans-2,3-Dehydroacyl-[acyl-carrier protein]. (3R)-3-Hydroxyacyl-[acyl-carrier protein] <=> trans-2,3-Dehydroacyl-[acyl-carrier protein] + H2O (R10208, EC 4.2.1.59). Catalysed by 3-hydroxyacyl-[acyl-carrier-protein] dehydratase: llh_10180, llh_8925.
  UDP-N-acetylmuramoyl-L-alanine <=> UDP-N-acetylmuramoyl-L-alanyl-D-glutamate. ATP + UDP-N-acetylmuramoyl-L-alanine + D-Glutamate <=> ADP + Orthophosphate + UDP-N-acetylmuramoyl-L-alanyl-D-glutamate (R02783, EC 6.3.2.9). Catalysed by UDP-N-acetylmuramoylalanine--D-glutamate ligase: llh_4575.
  UDP-N-acetylmuramoyl-L-alanyl-D-glutamate <=> UDP-N-acetylmuramoyl-L-alanyl-gamma-D-glutamyl-L-lysine. ATP + UDP-N-acetylmuramoyl-L-alanyl-D-glutamate + L-Lysine <=> ADP + Orthophosphate + UDP-N-acetylmuramoyl-L-alanyl-gamma-D-glutamyl-L-lysine (R02786, EC 6.3.2.7). Catalysed by UDP-N-acetylmuramoyl-L-alanyl-D-glutamate-L-lysine ligase: llh_3110.
  UDP-N-acetylmuramoyl-L-alanyl-gamma-D-glutamyl-L-lysine <=> UDPMurNAc(oyl-L-Ala-D-gamma-Glu-L-Lys-D-Ala-D-Ala). ATP + UDP-N-acetylmuramoyl-L-alanyl-gamma-D-glutamyl-L-lysine + D-Alanyl-D-alanine <=> ADP + Orthophosphate + UDPMurNAc(oyl-L-Ala-D-gamma-Glu-L-Lys-D-Ala-D-Ala) (R04573, EC 6.3.2.10). Catalysed by UDP-N-acetylmuramoyl-tripeptide--D-alanyl-D-alanine ligase: llh_2005.
  UDPMurNAc(oyl-L-Ala-D-gamma-Glu-L-Lys-D-Ala-D-Ala) <=> MurAc(oyl-L-Ala-D-gamma-Glu-L-Lys-D-Ala-D-Ala)-diphospho-undecaprenol. UDPMurNAc(oyl-L-Ala-D-gamma-Glu-L-Lys-D-Ala-D-Ala) + di-trans,poly-cis-Undecaprenyl phosphate <=> UMP + MurAc(oyl-L-Ala-D-gamma-Glu-L-Lys-D-Ala-D-Ala)-diphospho-undecaprenol (R05629, EC 2.7.8.13). Catalysed by phospho-N-acetylmuramoyl-pentapeptide-transferase: llh_8355.
  MurAc(oyl-L-Ala-D-gamma-Glu-L-Lys-D-Ala-D-Ala)-diphospho-undecaprenol <=> Undecaprenyl-diphospho-N-acetylmuramoyl-(N-acetylglucosamine)-L-alanyl-gamma-D-glutamyl-L-lysyl-D-alanyl-D-alanine. MurAc(oyl-L-Ala-D-gamma-Glu-L-Lys-D-Ala-D-Ala)-diphospho-undecaprenol + UDP-N-acetyl-alpha-D-glucosamine <=> Undecaprenyl-diphospho-N-acetylmuramoyl-(N-acetylglucosamine)-L-alanyl-gamma-D-glutamyl-L-lysyl-D-alanyl-D-alanine + UDP (R05662, EC 2.4.1.227). Catalysed by UDP-N-acetylglucosamine--N-acetylmuramyl-(pentapeptide) pyrophosphoryl-undecaprenol N-acetylglucosamine transferase: llh_4580.
  Undecaprenyl-diphospho-N-acetylmuramoyl-(N-acetylglucosamine)-L-alanyl-gamma-D-glutamyl-L-lysyl-D-alanyl-D-alanine <=> Undecaprenyl-diphospho-N-acetylmuramoyl-(N-acetylglucosamine)-L-alanyl-D-isoglutaminyl-L-lysyl-D-alanyl-D-alanine. ATP + Undecaprenyl-diphospho-N-acetylmuramoyl-(N-acetylglucosamine)-L-alanyl-gamma-D-glutamyl-L-lysyl-D-alanyl-D-alanine + Ammonia <=> ADP + Orthophosphate + Undecaprenyl-diphospho-N-acetylmuramoyl-(N-acetylglucosamine)-L-alanyl-D-isoglutaminyl-L-lysyl-D-alanyl-D-alanine (R05030, EC 6.3.5.13). Catalysed by lipid II isoglutaminyl synthase (glutamine-hydrolysing): llh_6060; lipid II isoglutaminyl synthase (glutamine-hydrolysing): llh_6065.
  Undecaprenyl-diphospho-N-acetylmuramoyl-(N-acetylglucosamine)-L-alanyl-gamma-D-glutamyl-L-lysyl-D-alanyl-D-alanine <=> Undecaprenyl-diphospho-N-acetylmuramoyl-(N-acetylglucosamine)-L-alanyl-gamma-D-glutamyl-L-lysyl-(L-alanyl)-D-alanyl-D-alanine. L-Alanyl-tRNA + Undecaprenyl-diphospho-N-acetylmuramoyl-(N-acetylglucosamine)-L-alanyl-gamma-D-glutamyl-L-lysyl-D-alanyl-D-alanine <=> tRNA(Ala) + Undecaprenyl-diphospho-N-acetylmuramoyl-(N-acetylglucosamine)-L-alanyl-gamma-D-glutamyl-L-lysyl-(L-alanyl)-D-alanyl-D-alanine (R08779, EC 2.3.2.10). Catalysed by serine/alanine adding enzyme: llh_12055.
  XTP <=> Xanthosine 5'-phosphate. XTP + H2O <=> Xanthosine 5'-phosphate + Diphosphate (R02720, EC 3.6.1.66). Catalysed by XTP/dITP diphosphohydrolase: llh_7090.
  Pantetheine <=> Pantetheine 4'-phosphate. ATP + Pantetheine <=> ADP + Pantetheine 4'-phosphate (R02971, EC 2.7.1.33). Catalysed by type I pantothenate kinase: llh_5590.
  3-Mercaptolactate <=> Mercaptopyruvate. 3-Mercaptolactate + NAD+ <=> Mercaptopyruvate + NADH + H+ (R03104, EC 1.1.1.27). Catalysed by L-lactate dehydrogenase: llh_10480, llh_2195, llh_6230, llh_7310.
  UDP-N-acetylmuramoyl-L-alanine <=> UDP-N-acetylmuramate. ATP + UDP-N-acetylmuramate + L-Alanine <=> ADP + Orthophosphate + UDP-N-acetylmuramoyl-L-alanine (R03193, EC 6.3.2.8). Catalysed by UDP-N-acetylmuramate--alanine ligase: llh_11770.
  O-Acetyl-L-homoserine <=> L-Cystathionine. O-Acetyl-L-homoserine + L-Cysteine <=> L-Cystathionine + Acetate (R03217, EC 2.5.1.48). Catalysed by cystathionine gamma-synthase: llh_11050.
  2-Carboxy-2,5-dihydro-5-oxofuran-2-acetate <=> 2-Oxo-2,3-dihydrofuran-5-acetate. 2-Carboxy-2,5-dihydro-5-oxofuran-2-acetate <=> 2-Oxo-2,3-dihydrofuran-5-acetate + CO2 (R03470, EC 4.1.1.44). Catalysed by 4-carboxymuconolactone decarboxylase: llh_11315, llh_4895.
  2',3'-Cyclic AMP <=> 3'-AMP. 2',3'-Cyclic AMP + H2O <=> 3'-AMP (R03537, EC 3.1.4.16). Catalysed by 2',3'-cyclic-nucleotide 2'-phosphodiesterase / 3'-nucleotidase: llh_1755.
  3'-AMP <=> Adenosine. 3'-AMP + H2O <=> Adenosine + Orthophosphate (R01562, EC 3.1.3.6). Catalysed by 2',3'-cyclic-nucleotide 2'-phosphodiesterase / 3'-nucleotidase: llh_1755.
  2',3'-Cyclic UMP <=> 3'-UMP. 2',3'-Cyclic UMP + H2O <=> 3'-UMP (R03538, EC 3.1.4.16). Catalysed by 2',3'-cyclic-nucleotide 2'-phosphodiesterase / 3'-nucleotidase: llh_1755.
  3'-UMP <=> Uridine. 3'-UMP + H2O <=> Uridine + Orthophosphate (R01877, EC 3.1.3.6). Catalysed by 2',3'-cyclic-nucleotide 2'-phosphodiesterase / 3'-nucleotidase: llh_1755.
  Carbamate <=> Carbamoyl phosphate. ATP + Carbamate <=> ADP + Carbamoyl phosphate (R01395, EC 2.7.2.2, 6.3.5.5). Catalysed by carbamate kinase: llh_11735, llh_11740; carbamoyl-phosphate synthase large subunit: llh_7565; carbamoyl-phosphate synthase small subunit: llh_4495.
  D-Allose 6-phosphate <=> D-Allulose 6-phosphate (R09030, EC 5.3.1.6). Catalysed by ribose 5-phosphate isomerase B: llh_4825.
  L-Selenocysteine <=> L-Alanine + Hydrogen selenide. L-Selenocysteine + Reduced acceptor <=> Hydrogen selenide + L-Alanine + Acceptor (R03599, EC 4.4.1.16). Catalysed by cysteine desulfurase / selenocysteine lyase: llh_3190.
  Phylloquinone <=> Phylloquinol. Phylloquinone + NADH + H+ <=> Phylloquinol + NAD+ (R03816, EC 1.6.5.2). Catalysed by NAD(P)H dehydrogenase (quinone): llh_12590.
  Glutaminyl-tRNA <=> L-Glutamyl-tRNA(Gln). Glutaminyl-tRNA + L-Glutamate + Orthophosphate + ADP <=> L-Glutamyl-tRNA(Gln) + L-Glutamine + ATP + H2O (R03905, EC 6.3.5.7). Catalysed by aspartyl-tRNA(Asn)/glutamyl-tRNA(Gln) amidotransferase subunit A: llh_1045; aspartyl-tRNA(Asn)/glutamyl-tRNA(Gln) amidotransferase subunit B: llh_1050; aspartyl-tRNA(Asn)/glutamyl-tRNA(Gln) amidotransferase subunit C: llh_1040.
  L-Glutamyl-tRNA(Gln) <=> L-Glutamate. ATP + L-Glutamate + tRNA(Gln) <=> AMP + Diphosphate + L-Glutamyl-tRNA(Gln) (R03651, EC 6.1.1.24). Catalysed by nondiscriminating glutamyl-tRNA synthetase: llh_11935.
  2',3'-Cyclic CMP <=> 3'-CMP. 2',3'-Cyclic CMP + H2O <=> 3'-CMP (R03929, EC 3.1.4.16). Catalysed by 2',3'-cyclic-nucleotide 2'-phosphodiesterase / 3'-nucleotidase: llh_1755.
  3'-CMP <=> Cytidine. 3'-CMP + H2O <=> Cytidine + Orthophosphate (R02370, EC 3.1.3.6). Catalysed by 2',3'-cyclic-nucleotide 2'-phosphodiesterase / 3'-nucleotidase: llh_1755.
  L-Selenocysteine <=> L-Selenocystathionine. O-Phosphorylhomoserine + L-Selenocysteine <=> L-Selenocystathionine + Orthophosphate (R04944, EC 2.5.1.48). Catalysed by cystathionine gamma-synthase: llh_11050.
  L-Selenocystathionine <=> Selenohomocysteine. L-Selenocystathionine + H2O <=> Selenohomocysteine + Ammonia + Pyruvate (R04941, EC 4.4.1.13). Catalysed by cysteine-S-conjugate beta-lyase: llh_8905; cysteine-S-conjugate beta-lyase: llh_11045.
  Selenohomocysteine <=> L-Selenomethionine. Selenohomocysteine + 5-Methyltetrahydropteroyltri-L-glutamate <=> L-Selenomethionine + Tetrahydropteroyltri-L-glutamate (R09365, EC 2.1.1.14). Catalysed by 5-methyltetrahydropteroyltriglutamate--homocysteine methyltransferase: llh_6920.
  L-Selenomethionine <=> Selenomethionyl-tRNA(Met). ATP + L-Selenomethionine + tRNA(Met) <=> AMP + Diphosphate + Selenomethionyl-tRNA(Met) (R04773, EC 6.1.1.10). Catalysed by methionyl-tRNA synthetase: llh_8850.
  L-Selenocysteine <=> L-Selenocystathionine. O-Succinyl-L-homoserine + L-Selenocysteine <=> L-Selenocystathionine + Succinate (R04946, EC 2.5.1.48). Catalysed by cystathionine gamma-synthase: llh_11050.
  2',3'-Cyclic GMP <=> Guanosine 3'-phosphate. 2',3'-Cyclic GMP + H2O <=> Guanosine 3'-phosphate (R05135, EC 3.1.4.16). Catalysed by 2',3'-cyclic-nucleotide 2'-phosphodiesterase / 3'-nucleotidase: llh_1755.
  Guanosine 3'-phosphate <=> Guanosine. Guanosine 3'-phosphate + H2O <=> Guanosine + Orthophosphate (R02148, EC 3.1.3.6). Catalysed by 2',3'-cyclic-nucleotide 2'-phosphodiesterase / 3'-nucleotidase: llh_1755.
  trans-3-Chloroallyl aldehyde <=> trans-3-Chloro-2-propene-1-ol. trans-3-Chloro-2-propene-1-ol + NAD+ <=> trans-3-Chloroallyl aldehyde + NADH + H+ (R05233, EC 1.1.1.1). Catalysed by acetaldehyde dehydrogenase / alcohol dehydrogenase: llh_12485; alcohol dehydrogenase, propanol-preferring: llh_3100.
  cis-3-Chloroallyl aldehyde <=> cis-3-Chloro-2-propene-1-ol. cis-3-Chloro-2-propene-1-ol + NAD+ <=> cis-3-Chloroallyl aldehyde + NADH + H+ (R05234, EC 1.1.1.1). Catalysed by acetaldehyde dehydrogenase / alcohol dehydrogenase: llh_12485; alcohol dehydrogenase, propanol-preferring: llh_3100.
  4-Chlorocatechol <=> 5-Chloro-2-hydroxymuconic semialdehyde. 4-Chlorocatechol + Oxygen <=> 5-Chloro-2-hydroxymuconic semialdehyde (R05406, EC 1.13.11.2). Catalysed by catechol 2,3-dioxygenase: llh_8115.
  (R)-Lipoate <=> Lipoyl-AMP. ATP + (R)-Lipoate <=> Diphosphate + Lipoyl-AMP (R07770, EC 6.3.1.20). Catalysed by lipoate---protein ligase: llh_0215.
  (S)-2-Aminobutanoate <=> 2-Oxobutanoate. (S)-2-Aminobutanoate + 2-Oxoglutarate <=> 2-Oxobutanoate + L-Glutamate (R10991, EC 2.6.1.42). Catalysed by branched-chain amino acid aminotransferase: llh_7130.
  (R)-Lipoate <=> Enzyme N6-(lipoyl)lysine. ATP + (R)-Lipoate + [Lipoyl-carrier protein]-L-lysine <=> Protein N6-(lipoyl)lysine + AMP + Diphosphate (R11143, EC 6.3.1.20). Catalysed by lipoate---protein ligase: llh_0215.
  Acyl-[acyl-carrier protein] <=> Acyl phosphate. Acyl-[acyl-carrier protein] + Orthophosphate <=> Acyl phosphate + Acyl-carrier protein (R12240, EC 2.3.1.274). Catalysed by phosphate acyltransferase: llh_0285.
  (R)-Lipoate <=> Lipoylprotein. ATP + (R)-Lipoate + Glycine cleavage system H <=> Lipoylprotein + AMP + Diphosphate (R12433, EC 6.3.1.20). Catalysed by lipoate---protein ligase: llh_0215.
  Dihydrolipoate <=> Dihydrolipoyl-AMP. ATP + Dihydrolipoate <=> Dihydrolipoyl-AMP + Diphosphate (R12434). Catalysed by lipoate---protein ligase: llh_0215.
  Acyl-[acyl-carrier protein] + Malonyl-[acyl-carrier protein] <=> 3-Oxoacyl-[acyl-carrier protein] + CO2 + Acyl-carrier protein (R02768, EC 2.3.1.179). Catalysed by 3-oxoacyl-[acyl-carrier-protein] synthase II: llh_8935.

Other genes on the map:
  llh_1990: penicillin-binding protein 2B [K00687]
  llh_3575: F-type H+-transporting ATPase subunit a [K02108]
  llh_3580: F-type H+-transporting ATPase subunit b [K02109]
  llh_3570: F-type H+-transporting ATPase subunit c [K02110]
  llh_3590: ATP synthase alpha chain [K02111; EC 7.1.2.2, 7.2.2.1]
  llh_3600: ATP synthase beta chain [K02112; EC 7.1.2.2, 7.2.2.1]
  llh_3585: F-type H+-transporting ATPase subunit delta [K02113]
  llh_3605: F-type H+-transporting ATPase subunit epsilon [K02114]
  llh_3595: F-type H+-transporting ATPase subunit gamma [K02115]
  llh_4665: Glucosamine-6-phosphate deaminase [K02564; EC 3.5.99.6]
  llh_2255: penicillin-binding protein 1B [K03693]
  llh_8630: NADH dehydrogenase [K03885; EC 1.6.5.9]
  llh_8635: NADH dehydrogenase [K03885; EC 1.6.5.9]
  llh_10320: Multimodular transpeptidase-transglycosylase / Penicillin-binding protein 1A/1B (PBP1) [K05366; EC 2.4.99.28, 3.4.16.4]
  llh_13200: D-alanyl-D-alanine carboxypeptidase [K07258; EC 3.4.16.4]
  llh_7875: D-alanyl-D-alanine carboxypeptidase [K07260; EC 3.4.17.14]
  llh_12240: Multimodular transpeptidase-transglycosylase [K12555; EC 2.4.99.28, 3.4.16.4]
  llh_8360: penicillin-binding protein 2X [K12556]

Modules complete in this genome:
  Valine/isoleucine biosynthesis, pyruvate => valine / 2-oxobutanoate => isoleucine (M00019)
  Serine biosynthesis, glycerate-3P => serine (M00020)
  Cysteine biosynthesis, serine => cysteine (M00021)
  Tryptophan biosynthesis, chorismate => tryptophan (M00023)
  Riboflavin biosynthesis, plants and bacteria, GTP => riboflavin/FMN/FAD (M00125)
  Tetrahydrofolate biosynthesis, GTP => THF (M00126)
  C10-C20 isoprenoid biosynthesis, bacteria (M00364)
  Ornithine biosynthesis, glutamate => ornithine (M00028)
  De novo purine biosynthesis, PRPP + glutamine => IMP (M00048)
  Glucuronate degradation, glucuronate => pyruvate + glyceraldehyde-3P (M00061)
  C1-unit interconversion, prokaryotes (M00140)
  Citrate cycle, first carbon oxidation, oxaloacetate => 2-oxoglutarate (M00010)
  Glycolysis, core module involving three-carbon compounds (M00002)
  PRPP biosynthesis, ribose-5P => PRPP (M00005)
  Pentose phosphate pathway, oxidative phase, glucose-6P => ribulose-5P (M00006)
  Glycolysis (Embden-Meyerhof pathway), glucose => pyruvate (M00001)
  Menaquinone biosynthesis, chorismate (+ polyprenyl-PP) => menaquinol (M00116)
  Proline biosynthesis, glutamate => proline (M00015)
  Threonine biosynthesis, aspartate => homoserine => threonine (M00018)
  Coenzyme A biosynthesis, pantothenate => CoA (M00120)
  Galactose degradation, Leloir pathway, galactose => alpha-D-glucose-1P (M00632)
  UDP-Gal biosynthesis, Gal => UDP-Gal (M00554)
  Isoleucine biosynthesis, threonine => 2-oxobutanoate => isoleucine (M00570)
  F-type ATPase, prokaryotes and chloroplasts (M00157)
  Phosphate acetyltransferase-acetate kinase pathway, acetyl-CoA => acetate (M00579)
  Leucine biosynthesis, 2-oxoisovalerate => 2-oxoisocaproate (M00432)
  Fatty acid biosynthesis, initiation (M00082)
  Fatty acid biosynthesis, elongation (M00083)
  Pyruvate oxidation, pyruvate => acetyl-CoA (M00307)
  Arginine biosynthesis, ornithine => arginine (M00844)
  dTDP-L-Rha biosynthesis, Glc-1P => dTDP-L-Rha (M00793)
  Glycogen biosynthesis, glucose-1P => glycogen/starch (M00854)
  UDP-L-FucNAc biosynthesis, UDP-GlcNAc => UDP-L-FucNAc (M00923)
  UDP-GlcNAc biosynthesis, prokaryotes, Fru-6P => UDP-GlcNAc (M00909)
  Thiamine salvage pathway, HMP/HET => TMP (M00899)
  UDP-MurNAc biosynthesis, Fru-6P => UDP-MurNAc (M00995)
  UDP-GlcA/GalA biosynthesis, UDP-Glc => UDP-GlcA => UDP-GalA (M00999)

Related pathways:
  Glycolysis / Gluconeogenesis; Citrate cycle (TCA cycle); Pentose phosphate pathway; Pentose and glucuronate interconversions; Fructose and mannose metabolism; Galactose metabolism; Ascorbate and aldarate metabolism; Fatty acid biosynthesis; Fatty acid degradation; Ubiquinone and other terpenoid-quinone biosynthesis; Oxidative phosphorylation; Arginine biosynthesis; Purine metabolism; Pyrimidine metabolism; Alanine, aspartate and glutamate metabolism; Glycine, serine and threonine metabolism; Monobactam biosynthesis; Cysteine and methionine metabolism; Valine, leucine and isoleucine degradation; Valine, leucine and isoleucine biosynthesis; Lysine biosynthesis; Lysine degradation; Penicillin and cephalosporin biosynthesis; Arginine and proline metabolism; Carbapenem biosynthesis; Histidine metabolism; Tyrosine metabolism; Phenylalanine metabolism; Benzoate degradation; Tryptophan metabolism; Phenylalanine, tyrosine and tryptophan biosynthesis; Novobiocin biosynthesis; Taurine and hypotaurine metabolism; Selenocompound metabolism; Cyanoamino acid metabolism; D-Amino acid metabolism; Glutathione metabolism; Starch and sucrose metabolism; Amino sugar and nucleotide sugar metabolism; Streptomycin biosynthesis; Polyketide sugar unit biosynthesis; Acarbose and validamycin biosynthesis; Lipopolysaccharide biosynthesis; O-Antigen nucleotide sugar biosynthesis; O-Antigen repeat unit biosynthesis; Exopolysaccharide biosynthesis; Peptidoglycan biosynthesis; Teichoic acid biosynthesis; Glycerolipid metabolism; Inositol phosphate metabolism; Glycerophospholipid metabolism; Pyruvate metabolism; Xylene degradation; Chloroalkane and chloroalkene degradation; Naphthalene degradation; Aminobenzoate degradation; Glyoxylate and dicarboxylate metabolism; Propanoate metabolism; Styrene degradation; Butanoate metabolism; C5-Branched dibasic acid metabolism; One carbon pool by folate; Methane metabolism; Carbon fixation by Calvin cycle; Other carbon fixation pathways; Thiamine metabolism; Riboflavin metabolism; Vitamin B6 metabolism; Nicotinate and nicotinamide metabolism; Pantothenate and CoA biosynthesis; Biotin metabolism; Lipoic acid metabolism; Folate biosynthesis; Porphyrin metabolism; Terpenoid backbone biosynthesis; Nitrogen metabolism; Sulfur metabolism
